One subsystem of Path2Models BMID000000140467, a genome-scale metabolic model of Marinomonas mediterranea (strain ATCC 700492 / JCM 21426 / NBRC 103028 / MMB-1): 3 reactions and 1 gene.
The model assigns no subsystems; reactions are grouped by the KEGG pathway of their KEGG reaction, so a group may be only a fragment of its pathway. Arrows are two-way because the pipeline did not curate directions.

reaction | equation | compartment | EC | gene rule | PMID
D-Arginine:2-oxoglutarate aminotransferase | D-argininium(1+) + a 2-oxocarboxylate <=> 5-guanidino-2-oxopentanoate + a D-amino acid | intracellular | 2.6.1.21 | Marme_0086 | -
D-Ornithine:2-oxoglutarate aminotransferase | D-ornithinium(1+) + a 2-oxocarboxylate <=> 5-amino-2-oxopentanoic acid zwitterion + a D-amino acid | intracellular | 2.6.1.21 | Marme_0086 | -
D-Ornithine:oxygen oxidoreductase (deaminating) | NH4(+) + 5-amino-2-oxopentanoic acid zwitterion + hydrogen peroxide <=> D-ornithinium(1+) + H2O + dioxygen | intracellular | 1.4.3.3 | Marme_0086 | -

Subsystem: D-Arginine and D-ornithine metabolism